2676753.3 (emmamglass/bacterialvaginosis_interactions): Fatty acid biosynthesis
Organism: Bifidobacteriaceae bacterium NR043
33 reactions and 5 genes.
The model file names no subsystems; reactions are grouped by the subsystem or pathway that their identifiers have in BiGG, VMH, KEGG or MetaCyc, so a group may be only a fragment of its pathway.
Identifiers like gva:HMPREF0424_1197 are KEGG genes, often of other species, which seem to stand in for this genome's matching genes.

- D-3-Hydroxydodecanoyl-[acp] + NADP <=> 3-oxododecanoyl-acp + NADPH in the cytosol. 3-Oxo-Dodecanoyl-[Acyl-Carrier Protein] Reductase (EC 1.1.1.100, 2.3.1.85, 2.3.1.86), encoded by gva:HMPREF0424_1197.
- Decanoyl-ACP + Malonyl-acyl-carrierprotein- <=> CO2 + 3-oxododecanoyl-acp + ACP in the cytosol. 3-oxo-dodecanoyl-[acyl-carrier protein] synthase (EC 2.3.1.179, 2.3.1.180, 2.3.1.41), encoded by gva:HMPREF0424_1197.
- Myristoyl-ACP + Malonyl-acyl-carrierprotein- <=> 3-oxohexadecanoyl-acp + ACP + CO2 in the cytosol. 3-oxoacyl-[acyl-carrier-protein] synthase (EC 2.3.1.179, 2.3.1.180, 2.3.1.41), encoded by gva:HMPREF0424_1197.
- R-3-hydroxypalmitoyl-acyl-carrierprotein- + NADP + 2 H+ <=> NADPH + 3-oxohexadecanoyl-acp in the cytosol. (3R)-3-Hydroxypalmitoyl-[acyl-carrier-protein]:NADP+ oxidoreductase (EC 1.1.1.100, 2.3.1.85, 2.3.1.86), encoded by gva:HMPREF0424_1197.
- Acetyl-ACP + Malonyl-acyl-carrierprotein- <=> Acetoacetyl-ACP + CO2 + ACP in the cytosol. Acetoacetyl-[Acyl-Carrier Protein] Synthase (EC 2.3.1.179, 2.3.1.180, 2.3.1.41), encoded by gva:HMPREF0424_1197.
- (R)-3-Hydroxybutanoyl-[acyl-carrier protein] + NADP <=> NADPH + Acetoacetyl-ACP in the cytosol. (3R)-3-Hydroxybutanoyl-[acyl-carrier protein]:NADP+ oxidoreductase (EC 1.1.1.100, 2.3.1.85, 2.3.1.86), encoded by gva:HMPREF0424_1197.
- hexadecanoyl-acp + H+ + Malonyl-acyl-carrierprotein- <=> 3-Oxostearoyl-[acp] + CO2 + ACP in the cytosol. 3-Oxoacyl-[Acyl-Carrier-Protein] Synthase Homolog (EC 2.3.1.-, 2.3.1.179, 2.3.1.41), encoded by gva:HMPREF0424_1197.
- Dodecanoyl-ACP + Malonyl-acyl-carrierprotein- <=> CO2 + 3-oxotetradecanoyl-acp + ACP in the cytosol. Beta-Ketoacyl-Acp Synthetase (EC 2.3.1.179, 2.3.1.180, 2.3.1.41), encoded by gva:HMPREF0424_1197.
- HMA + NADP <=> 3-oxotetradecanoyl-acp + NADPH in the cytosol. 3-Oxo-Meristoyl-[Acyl-Carrier Protein] Reductase (EC 1.1.1.100, 2.3.1.85, 2.3.1.86), encoded by gva:HMPREF0424_1197.
- Malonyl-CoA + H+ + ACP <=> CoA + Malonyl-acyl-carrierprotein- in the cytosol. FabD (EC 2.3.1.39, 2.3.1.85, 2.3.1.86), encoded by gva:HMPREF0424_1197.
- Octanoyl-ACP + Malonyl-acyl-carrierprotein- <=> 3-oxodecanoyl-acp + CO2 + ACP in the cytosol. 3-oxo-decanoyl-[acyl-carrier protein] synthase (EC 2.3.1.179, 2.3.1.180, 2.3.1.41), encoded by gva:HMPREF0424_1197.
- (R)-3-Hydroxydecanoyl-[acyl-carrier protein] + NADP <=> NADPH + H+ + 3-oxodecanoyl-acp in the cytosol. (3R)-3-Hydroxydecanoyl-[acyl-carrier-protein]:NADP+ oxidoreductase (EC 1.1.1.100, 2.3.1.85, 2.3.1.86), encoded by gva:HMPREF0424_1197.
- Acetyl-CoA + ACP <=> CoA + Acetyl-ACP in the cytosol. 3-oxoacyl-[acyl-carrier-protein] synthase III, beta-ketoacyl-ACP synthase III / 3-ketoacyl-acyl carrier protein synthase III (KAS III) (EC 2.3.1.179, 2.3.1.180, 2.3.1.38), encoded by gva:HMPREF0424_1197.
- Butyryl-ACP + Malonyl-acyl-carrierprotein- <=> 3-Oxohexanoyl-[acp] + CO2 + ACP in the cytosol. 3-oxo-hexanoyl-[acyl-carrier protein] synthase (EC 2.3.1.179, 2.3.1.180, 2.3.1.41), encoded by gva:HMPREF0424_1197.
- NADP + D-3-Hydroxyhexanoyl-[acp] <=> NADPH + 3-Oxohexanoyl-[acp] in the cytosol. 3-Hydroxyhexanoyl-[Acyl-Carrier Protein] Reductase (EC 1.1.1.100, 2.3.1.85, 2.3.1.86), encoded by gva:HMPREF0424_1197.
- H+ + Hexanoyl-ACP + Malonyl-acyl-carrierprotein- <=> CO2 + 3-oxooctanoyl-acp + ACP in the cytosol. 3-oxo-octanoyl-[acyl-carrier protein] synthase (EC 2.3.1.179, 2.3.1.180, 2.3.1.41), encoded by gva:HMPREF0424_1197.
- (R)-3-Hydroxyoctanoyl-[acyl-carrier protein] + NADP <=> 3-oxooctanoyl-acp + NADPH + H+ in the cytosol. (3R)-3-Hydroxyoctanoyl-[acyl-carrier-protein]:NADP+ oxidoreductase (EC 1.1.1.100, 2.3.1.85, 2.3.1.86), encoded by gva:HMPREF0424_1197.
- Dodecanoyl-ACP + NAD <=> (2E)-Dodecenoyl-[acp] + NADH + 2 H+ in the cytosol. Trans Dodec-2-Enoyl-[Acp] Reductase (EC 1.3.1.9, 2.3.1.86), encoded by gva:HMPREF0424_1197.
- D-3-Hydroxydodecanoyl-[acp] <=> H2O + (2E)-Dodecenoyl-[acp] in the cytosol. Fatty-Acid Synthase (EC 2.3.1.85, 2.3.1.86, 4.2.1.58), encoded by gva:HMPREF0424_1197.
- Decanoyl-ACP + NAD <=> (2E)-Decenoyl-[acp] + NADH + 2 H+ in the cytosol. 2enoyl-acp reductase (c10:0) (EC 1.3.1.9, 2.3.1.86), encoded by gva:HMPREF0424_1197.
- (R)-3-Hydroxydecanoyl-[acyl-carrier protein] <=> H2O + H+ + (2E)-Decenoyl-[acp] in the cytosol. Fatty-Acid Synthase (EC 2.3.1.85, 2.3.1.86, 4.2.1.58), encoded by gva:HMPREF0424_1197.
- (R)-3-Hydroxyoctanoyl-[acyl-carrier protein] <=> (2E)-Octenoyl-[acp] + H2O in the cytosol. Fatty-Acid Synthase (EC 2.3.1.85, 2.3.1.86, 4.2.1.58), encoded by gva:HMPREF0424_1197.
- Octanoyl-ACP + NAD <=> NADH + H+ + (2E)-Octenoyl-[acp] in the cytosol. Trans Oct-2-Enoyl-[Acp] Reductase (EC 1.3.1.9, 2.3.1.86), encoded by gva:HMPREF0424_1197.
- HMA <=> (2E)-Tetradecenoyl-[acp] + H2O in the cytosol. Fatty-Acid Synthase (EC 2.3.1.85, 2.3.1.86, 4.2.1.59), encoded by gva:HMPREF0424_1197.
- NAD + Myristoyl-ACP <=> NADH + 2 H+ + (2E)-Tetradecenoyl-[acp] in the cytosol. C-acyltransferase(decarboxylating, oxoacyl- and enoyl-reducing) (EC 1.3.1.9, 2.3.1.86), encoded by gva:HMPREF0424_1197.
- NAD + hexadecanoyl-acp <=> (2E)-Hexadecenoyl-[acp] + NADH + H+ in the cytosol. 2enoyl-acp reductase (c16:0) (EC 1.3.1.9, 2.3.1.86), encoded by gva:HMPREF0424_1197.
- 2 H+ + R-3-hydroxypalmitoyl-acyl-carrierprotein- <=> H2O + (2E)-Hexadecenoyl-[acp] in the cytosol. Fatty-Acid Synthase (EC 2.3.1.85, 2.3.1.86, 4.2.1.61), encoded by gva:HMPREF0424_1197.
- Hexanoyl-ACP + NAD <=> (2E)-Hexenoyl-[acp] + NADH + H+ in the cytosol. Trans Hex-2-Enoyl-[Acp]-Reductase (EC 1.3.1.9, 2.3.1.86), encoded by gva:HMPREF0424_1197.
- D-3-Hydroxyhexanoyl-[acp] <=> H2O + (2E)-Hexenoyl-[acp] in the cytosol. Fatty-Acid Synthase (EC 2.3.1.85, 2.3.1.86, 4.2.1.58), encoded by gva:HMPREF0424_1197.
- Butyryl-ACP + NAD <=> But-2-enoyl-[acyl-carrier protein] + NADH + 2 H+ in the cytosol. 2enoyl-acp reductase (c4:0) (EC 1.3.1.9, 2.3.1.86), encoded by gva:HMPREF0424_1197.
- (R)-3-Hydroxybutanoyl-[acyl-carrier protein] <=> H2O + But-2-enoyl-[acyl-carrier protein] in the cytosol. Crotonoyl-[Acyl-Carrier-Protein] Hydratase (EC 4.2.1.58), encoded by gva:HMPREF0424_1197.
- Palmitate + ATP + CoA => Palmitoyl-CoA + PPi + AMP + H+ in the cytosol. Acyl-Coenzyme A Ligase (EC 6.2.1.3), encoded by gva:HMPREF0424_0949 or gva:HMPREF0424_0812 or gva:HMPREF0424_0860.
- ATP + Acetyl-CoA + H2CO3 => ADP + Phosphate + H+ + Malonyl-CoA in the cytosol. ACCOACr (EC 6.4.1.2), encoded by gva:HMPREF0424_1199.